output_orthofinder_from_LF82 (PaulineGHG/aucomana): 3-hydroxypropanoate/4-hydroxybutanate cycle
Organism: an organism or community that the file does not name
4 reactions and 6 genes.

- 2 acetyl-CoA <-> CoA + acetoacetyl-CoA in the cytosol. acetyl-CoA acetyltransferase, encoded by (UTI89_C2506) or (UTI89_C3247).
- hydrogencarbonate + H+ <-> CO2 + H2O in the cytosol. Carbonic anhydrase 2, encoded by UTI89_C0139.
- a [biotin carboxyl-carrier-protein dimer]-N6-biotinyl-L-lysine + hydrogencarbonate + ATP -> phosphate + a [carboxyl-carrier protein dimer]-N6-carboxybiotinyl-L-lysine + ADP + H+ in the cytosol. biotin carboxylase, encoded by UTI89_C3689.
- acetyl-CoA + a [carboxyl-carrier protein dimer]-N6-carboxybiotinyl-L-lysine -> malonyl-CoA + a [biotin carboxyl-carrier-protein dimer]-N6-biotinyl-L-lysine in the cytosol. acetyl-coenzyme A carboxylase carboxyl transferase, encoded by (UTI89_C2601) or (UTI89_C0200) or (UTI89_C3689).